Glycosphingolipid biosynthesis-lacto and neolacto series in Homo sapiens
Subsystem of blankName (saracardoso/Metabolic_Models), a genome-scale metabolic model of Homo sapiens. It holds 40 reactions and 25 genes.

reaction | equation | compartment | EC | gene rule | PMID
MAR00859 | LacCer pool + UDP-N-acetylglucosamine -> H+ + lc3Cer + UDP | cytosol | 2.4.1.206 | B3GNT5 | -
MAR00860 | lc3Cer + UDP-galactose -> H+ + lc4Cer + UDP | cytosol | 2.4.1.86 | B3GALT2 or B3GALT1 or B3GALT5 | -
MAR00864 | GDP-L-fucose + lc4Cer -> GDP + H+ + IV2Fuc-Lc4Cer | cytosol | 2.4.1.69 | FUT1 or FUT2 | - Closed in the default model.
MAR00867 | IV2Fuc-Lc4Cer + UDP-N-acetyl-D-galactosamine -> H+ + type I A glycolipid + UDP | cytosol | 2.4.1.40 | ABO | - Closed in the default model.
MAR00870 | GDP-L-fucose + type I A glycolipid -> fucacgalfucgalacglcgalgluside heparan sulfate + GDP + H+ | cytosol | 2.4.1.65 | FUT5 or FUT6 or FUT3 | - Closed in the default model.
MAR00868 | IV2Fuc-Lc4Cer + UDP-galactose -> H+ + type I B glycolipid + UDP | cytosol | 2.4.1.37 | ABO | - Closed in the default model.
MAR00873 | G00040 + GDP + H+ <-> GDP-L-fucose + type I B glycolipid | cytosol | 2.4.1.65 | FUT5 or FUT6 or FUT3 | -
MAR00866 | G00038 + GDP-L-fucose -> GDP + H+ + type I B glycolipid | cytosol | 2.4.1.69 | FUT1 or FUT2 | -
MAR00878 | GDP-L-fucose + sialyl-3-paragloboside -> GDP + H+ + IV3NeuAc,III3Fuc-nLc4Cer | cytosol | 2.4.1.152, 2.4.1.- | FUT9 or FUT7 or FUT4 | -
MAR00883 | GDP-L-fucose + paragloboside -> GDP + H+ + IV2Fuc-nLc4Cer | cytosol | 2.4.1.69 | FUT1 or FUT2 | - Closed in the default model.
MAR00884 | IV2Fuc-nLc4Cer + UDP-N-acetyl-D-galactosamine -> H+ + type II A antigen + UDP | cytosol | 2.4.1.40 | ABO | - Closed in the default model.
MAR00885 | type II A antigen + UDP-galactose -> G00057 + H+ + UDP | cytosol | 2.4.1.- | - | - Closed in the default model.
MAR00886 | G00057 + GDP-L-fucose -> GDP + H+ + type III H glycolipid | cytosol | 2.4.1.69 | FUT1 or FUT2 | - Closed in the default model.
MAR00887 | type III H glycolipid + UDP-N-acetyl-D-galactosamine -> H+ + type III A glycolipid + UDP | cytosol | 2.4.1.40 | ABO | - Closed in the default model.
MAR00893 | GDP-L-fucose + nLc8Cer -> G00084 + GDP + H+ | cytosol | 2.4.1.152, 2.4.1.65, 2.4.1.- | FUT5 or FUT6 or FUT3 or FUT9 or FUT4 | -
MAR00894 | G00084 + GDP-L-fucose -> G00085 + GDP + H+ | cytosol | 2.4.1.152, 2.4.1.65, 2.4.1.- | FUT5 or FUT6 or FUT3 or FUT9 or FUT4 | -
MAR00895 | G00085 + GDP-L-fucose -> G00086 + GDP + H+ | cytosol | 2.4.1.152, 2.4.1.65, 2.4.1.- | FUT5 or FUT6 or FUT3 or FUT9 or FUT4 | -
MAR00898 | GDP-L-fucose + nLc6Cer -> GDP + H+ + VI2Fuc-nLc6 | cytosol | 2.4.1.69 | FUT1 or FUT2 | - Closed in the default model.
MAR00899 | GDP-L-fucose + VI2Fuc-nLc6 -> G00081 + GDP + H+ | cytosol | 2.4.1.152, 2.4.1.65, 2.4.1.- | FUT5 or FUT6 or FUT3 or FUT9 or FUT4 | - Closed in the default model.
MAR00900 | G00081 + GDP-L-fucose -> G00082 + GDP + H+ | cytosol | 2.4.1.152, 2.4.1.65, 2.4.1.- | FUT5 or FUT6 or FUT3 or FUT9 or FUT4 | - Closed in the default model.
MAR00901 | UDP-galactose + VI2Fuc-nLc6 -> G00083 + H+ + UDP | cytosol | 2.4.1.37 | ABO | - Closed in the default model.
MAR00902 | UDP-N-acetyl-D-galactosamine + VI2Fuc-nLc6 -> G00072 + H+ + UDP | cytosol | 2.4.1.40 | ABO | - Closed in the default model.
MAR00903 | G00072 + UDP-galactose -> G00073 + H+ + UDP | cytosol | 2.4.1.- | - | - Closed in the default model.
MAR00904 | G00073 + GDP-L-fucose -> G00074 + GDP + H+ | cytosol | 2.4.1.69 | FUT1 or FUT2 | - Closed in the default model.
MAR00905 | G00074 + UDP-N-acetyl-D-galactosamine -> H+ + type IIIAb + UDP | cytosol | 2.4.1.40 | ABO | - Closed in the default model.
MAR00908 | GDP-L-fucose + iso-nLc8Cer -> GDP + H+ + monofucosyllactoisooctaosylceramide | cytosol | 2.4.1.69 | FUT1 or FUT2 | -
MAR00909 | GDP-L-fucose + monofucosyllactoisooctaosylceramide -> G00079 + GDP + H+ | cytosol | 2.4.1.69 | FUT1 or FUT2 | -
MAR00911 | GDP-L-fucose + nLc6Cer -> GDP + H+ + III3Fuc-nLc6Cer | cytosol | 2.4.1.152, 2.4.1.65, 2.4.1.- | FUT5 or FUT6 or FUT3 or FUT9 or FUT4 | - Closed in the default model.
MAR00865 | lc4Cer + UDP-galactose -> G00038 + H+ + UDP | cytosol | 2.4.1.87 | GBGT1 | -
MAR00875 | lc3Cer + UDP-galactose -> H+ + paragloboside + UDP | cytosol | 2.4.1.- | B4GALT1 or B4GALT2 or B4GALT4 or B4GALT3 | -
MAR00876 | CMP-N-acetylneuraminate + paragloboside -> CMP + H+ + sialyl-3-paragloboside | cytosol | 2.4.99.10 | ST3GAL6 | -
MAR00877 | CMP-N-acetylneuraminate + sialyl-3-paragloboside -> 3,8-LD1 + CMP + H+ | cytosol | 2.4.99.8 | ST8SIA1 | -
MAR00889 | paragloboside + UDP-N-acetylglucosamine -> H+ + nLc5Cer + UDP | cytosol | 2.4.1.149, 2.4.1.- | B3GNT2 or B4GAT1 or B3GNT4 or B3GNT3 | -
MAR00890 | nLc5Cer + UDP-galactose -> H+ + nLc6Cer + UDP | cytosol | 2.4.1.- | B4GALT1 or B4GALT2 or B4GALT4 or B4GALT3 | -
MAR00891 | nLc6Cer + UDP-N-acetylglucosamine -> H+ + nLc7Cer + UDP | cytosol | 2.4.1.149, 2.4.1.- | B3GNT2 or B4GAT1 or B3GNT4 or B3GNT3 | -
MAR00892 | nLc7Cer + UDP-galactose -> H+ + nLc8Cer + UDP | cytosol | 2.4.1.- | B3GNT3 | -
MAR00906 | nLc6Cer + UDP-N-acetylglucosamine -> G00077 + H+ + UDP | cytosol | 2.4.1.150 | GCNT2 | -
MAR00907 | G00077 + UDP-galactose -> H+ + iso-nLc8Cer + UDP | cytosol | 2.4.1.- | - | -
MAR00910 | CMP-N-acetylneuraminate + nLc6Cer -> CMP + H+ + VI3NeuAc-nLc6Cer | cytosol | 2.4.99.10 | ST3GAL6 | - Closed in the default model.
MAR00912 | sphingosine + UDP-galactose <-> H+ + psychosine + UDP | cytosol | 2.4.1.23 | - | -